Exchange/demand reaction in Mycolicibacterium fortuitum
Subsystem of Mycobacterium_fortuitum_subsp_fortuitum_DSM_46621 (opencobra/cobratoolbox), a genome-scale metabolic model of Mycolicibacterium fortuitum. It holds 159 reactions and 109 genes.

1. DM atp(c) (DM_atp_c_)
   H2O + ATP => H+ + phosphate + ADP  (cytosol)

2. DNA replication (dreplication)
   => DNA replication  (cytosol)
   Genes: g.25575.CDS.693 and g.25575.CDS.4515 and (g.25575.CDS.3120 or g.25575.CDS.153) and unknown gene and g.25575.CDS.5045 and g.25575.CDS.2007 and g.25575.CDS.4541 and g.25575.CDS.1536 and g.25575.CDS.2418 and (g.25575.CDS.4973 or g.25575.CDS.4608 or g.25575.CDS.2804) and g.25575.CDS.2359 and unknown gene and g.25575.CDS.867 and g.25575.CDS.4606 and g.25575.CDS.2061 and g.25575.CDS.1905 and g.25575.CDS.1398 and g.25575.CDS.5114 and g.25575.CDS.1170 and g.25575.CDS.5346 and g.25575.CDS.3983 and unknown gene and g.25575.CDS.119

3. Protein biosynthesis (pbiosynthesis)
   => Protein biosynthesis  (cytosol)
   Genes: g.25575.CDS.1334 and g.25575.CDS.1907 and g.25575.CDS.3944 and g.25575.CDS.1021 and g.25575.CDS.4535 and g.25575.CDS.5468 and g.25575.CDS.4190 and g.25575.CDS.1410 and unknown gene and g.25575.CDS.3994 and g.25575.CDS.5116 and g.25575.CDS.5341 and g.25575.CDS.5799 and g.25575.CDS.1678 and g.25575.CDS.5629 and g.25575.CDS.1865 and g.25575.CDS.1180 and unknown gene and g.25575.CDS.4598 and (g.25575.CDS.1182 or g.25575.CDS.4520) and g.25575.CDS.4405 and g.25575.CDS.1898 and g.25575.CDS.5954 and g.25575.CDS.3539 and g.25575.CDS.2873 and g.25575.CDS.4901 and g.25575.CDS.1955 and g.25575.CDS.1238 and g.25575.CDS.4941 and g.25575.CDS.5482 and g.25575.CDS.4682 and unknown gene and g.25575.CDS.5224 and g.25575.CDS.5222 and g.25575.CDS.1491 and g.25575.CDS.4883 and g.25575.CDS.1161 and g.25575.CDS.5071 and g.25575.CDS.2810 and g.25575.CDS.4246 and g.25575.CDS.175 and g.25575.CDS.1580 and g.25575.CDS.1543 and g.25575.CDS.4579 and unknown gene and g.25575.CDS.1152 and g.25575.CDS.3416 and g.25575.CDS.4005 and g.25575.CDS.1847 and (g.25575.CDS.1401 or g.25575.CDS.4298) and g.25575.CDS.2429 and g.25575.CDS.5677 and g.25575.CDS.6047 and g.25575.CDS.5352 and (g.25575.CDS.5430 or g.25575.CDS.4876) and g.25575.CDS.4155 and g.25575.CDS.5773 and g.25575.CDS.4025 and g.25575.CDS.3667 and g.25575.CDS.5867 and g.25575.CDS.2427 and g.25575.CDS.4765 and g.25575.CDS.1929 and g.25575.CDS.3803 and g.25575.CDS.1345 and (g.25575.CDS.2257 or g.25575.CDS.4408) and g.25575.CDS.4048 and g.25575.CDS.4015 and g.25575.CDS.1369 and unknown gene and g.25575.CDS.1016 and g.25575.CDS.1982 and (g.25575.CDS.4652 or g.25575.CDS.1037) and g.25575.CDS.4360 and g.25575.CDS.5291 and g.25575.CDS.4362 and g.25575.CDS.4554

4. RNA transcription (rtranscription)
   => RNA transcription  (cytosol)
   Genes: g.25575.CDS.5400 and g.25575.CDS.5596 and unknown genes and g.25575.CDS.4439 and unknown gene and g.25575.CDS.2790 and g.25575.CDS.1202 and g.25575.CDS.1420 and unknown gene and g.25575.CDS.4906 and g.25575.CDS.4330 and g.25575.CDS.4293

Boundary reactions, cytosol, both ways: 4,5-dihydroxy-2,3-pentanedione.

Boundary reactions, cytosol, leaves the system: L-homocysteine; Produced biomass.

Boundary reactions, extracellular space, both ways: meso-2,6-Diaminoheptanedioate; 3-methyl-2-oxopentanoate; 4-Aminobenzoate; 4-hydroxybenzoate; acetate; N-acetyl-D-glucosamine; Adenosylcobalamin; D-alanine; L-alanine; D-Arabinose; L-argininium(1+); L-asparagine; L-aspartate(1-); calcium(2+); Cob(I)alamin; L-cysteinylglycine; Citrate; Chloride; Co2+; cytosine; Cu2+; L-cysteine; Deoxycytidine; ethanol; Fe2+; Fe3+; D-Fructose; D-glucose; L-glutamine; L-glutamate(1-); Glycine; Glycerol; Glycerol 3-phosphate; Reduced glutathione; Guanine; proton; Water; Hydrogen sulfide; L-histidine; Hypoxanthine; L-isoleucine; potassium; L-leucine; L-lysinium(1+); Maltose; L-methionine; magnesium; Mn2+; D-Mannitol; Sodium; Nicotinate; NMN; Nitrite; octadecanoate (n-C18:0); L-phenylalanine; Protoheme; hydrogenphosphate; L-proline; Putrescine; Pyridoxamine; Pyridoxal; Pyridoxine; L-serine; sulfate; Spermidine; Sucrose; Thiamin; L-threonine; L-tryptophan; L-tyrosine; uracil; L-valine; Zinc.

Boundary reactions, extracellular space, leaves the system: (3,4-dihydroxyphenyl)acetate; L-dopa; 3-Dehydrochenodeoxycholate; 3-Dehydrocholate; 3-hydroxycinnamic acid; 3-Hydroxyphenylacetate; 3-(3-hydroxy-phenyl)propionate; (4-hydroxyphenyl)acetaldehyde; 5-hydroxy-L-tryptophan; chenodeoxycholate; L-cysteate(1-); acetaldehyde; L-alanyl-L-aspartate; L-alanyl-L-glutamine; L-alanyl-L-glutamate; L-alanylglycine; L-alanyl-L-histidine; L-alanyl-L-leucine; L-alanyl-L-threonine; Allantoin; L-arabinose; Arbutin; Arsenobetaine; arsenite; arsenate; butanesulfonate; Cob(II)alamin; Cadmium; Cholate; carbon dioxide; 2,3-dihydroxicinnamic acid; 3-(2,3-Dihydroxyphenyl)propanoate; dopaminium(1+); etha; ethanesulfonate; galactitol; D-Glucosamine; glycolaldehyde; Glycyl-L-asparagine; Glycyl-L-aspartate; glycine betaine; Gly-Cys; Glycyl-L-glutamine; Glycyl-L-glutamate; Glycylleucine; Glycyl-L-methionine; Glycylphenylalanine; Glycylproline; Glycyl-L-tyrosine; hexanesulfonate; Hg2+; histamium; indole-3-acetate; Isethionic acid; Maltohexaose; maltotriose; D-Mannose; L-methionyl-L-alanine; 3-(n-Morpholino)Propanesulfonic Acid; methanesulfonate; Ammonium; nickel; Nitrate; O2; Lead; propionate; Diphosphate; Salicin; D-glucitol; D-serine; serotonin(1+); Succinate; sulfoacetate; Taurine; Trehalose; tryptaminium; thiosulfate(2-); tyraminium; Urea.

Genes: g.25575.CDS.693, g.25575.CDS.4515, g.25575.CDS.3120, g.25575.CDS.153, g.25575.CDS.5045, g.25575.CDS.2007, g.25575.CDS.4541, g.25575.CDS.1536, g.25575.CDS.2418, g.25575.CDS.4973, g.25575.CDS.4608, g.25575.CDS.2804, g.25575.CDS.2359, g.25575.CDS.867, g.25575.CDS.4606, g.25575.CDS.2061, g.25575.CDS.1905, g.25575.CDS.1398, g.25575.CDS.5114, g.25575.CDS.1170, g.25575.CDS.5346, g.25575.CDS.3983, g.25575.CDS.119, g.25575.CDS.1334, g.25575.CDS.1907, g.25575.CDS.3944, g.25575.CDS.1021, g.25575.CDS.4535, g.25575.CDS.5468, g.25575.CDS.4190, g.25575.CDS.1410, g.25575.CDS.3994, g.25575.CDS.5116, g.25575.CDS.5341, g.25575.CDS.5799, g.25575.CDS.1678, g.25575.CDS.5629, g.25575.CDS.1865, g.25575.CDS.1180, g.25575.CDS.4598, g.25575.CDS.1182, g.25575.CDS.4520, g.25575.CDS.4405, g.25575.CDS.1898, g.25575.CDS.5954, g.25575.CDS.3539, g.25575.CDS.2873, g.25575.CDS.4901, g.25575.CDS.1955, g.25575.CDS.1238, g.25575.CDS.4941, g.25575.CDS.5482, g.25575.CDS.4682, g.25575.CDS.5224, g.25575.CDS.5222, g.25575.CDS.1491, g.25575.CDS.4883, g.25575.CDS.1161, g.25575.CDS.5071, g.25575.CDS.2810, g.25575.CDS.4246, g.25575.CDS.175, g.25575.CDS.1580, g.25575.CDS.1543, g.25575.CDS.4579, g.25575.CDS.1152, g.25575.CDS.3416, g.25575.CDS.4005, g.25575.CDS.1847, g.25575.CDS.1401, g.25575.CDS.4298, g.25575.CDS.2429, g.25575.CDS.5677, g.25575.CDS.6047, g.25575.CDS.5352, g.25575.CDS.5430, g.25575.CDS.4876, g.25575.CDS.4155, g.25575.CDS.5773, g.25575.CDS.4025, g.25575.CDS.3667, g.25575.CDS.5867, g.25575.CDS.2427, g.25575.CDS.4765, g.25575.CDS.1929, g.25575.CDS.3803, g.25575.CDS.1345, g.25575.CDS.2257, g.25575.CDS.4408, g.25575.CDS.4048, g.25575.CDS.4015, g.25575.CDS.1369, g.25575.CDS.1016, g.25575.CDS.1982, g.25575.CDS.4652, g.25575.CDS.1037, g.25575.CDS.4360, g.25575.CDS.5291, g.25575.CDS.4362, g.25575.CDS.4554, g.25575.CDS.5400, g.25575.CDS.5596, g.25575.CDS.4439, g.25575.CDS.2790, g.25575.CDS.1202, g.25575.CDS.1420, g.25575.CDS.4906, g.25575.CDS.4330, g.25575.CDS.4293